E_rectale_ATCC33656 (cumbof/muODE): methylerythritol phosphate pathway II
Organism: an organism or community that the file does not name
14 reactions and 9 genes.

- CTP + 2-C-methyl-D-erythritol4-phosphate ⇌ PPi + 4--cytidine5-diphospho-2-C-methyl-D-erythritol in the cytosol. CTP: 2-C-Methyl-D-erythritol 4-phosphate cytidylyltransferase (EC 2.7.7.60), encoded by NC_012781_1_731.
- ATP + 4--cytidine5-diphospho-2-C-methyl-D-erythritol → H+ + ADP + 2-phospho-4--cytidine5-diphospho-2-C-methyl-D-erythritol in the cytosol. ATP:4-(Cytidine 5'-diphospho)-2-C-methyl-D-erythritol 2-phosphotransferase (EC 2.7.1.148), encoded by NC_012781_1_858.
- 2-phospho-4--cytidine5-diphospho-2-C-methyl-D-erythritol → CMP + 2-C-methyl-D-erythritol2-4-cyclodiphosphate in the cytosol. 2-Phospho-4-(cytidine 5'-diphospho)-2-C-methyl-D-erythritol CMP-lyase (cyclizing) (EC 4.6.1.12), encoded by NC_012781_1_1256.
- 2-C-methyl-D-erythritol2-4-cyclodiphosphate + Protein dithiol → H2O + 1-Hydroxy-2-methyl-2-butenyl 4-diphosphate + Protein disulfide in the cytosol. (E)-4-hydroxy-3-methylbut-2-en-1-yl-diphosphate:protein-disulfide (EC 1.17.7.1), encoded by NC_012781_1_1545.
- H+ + NADPH + 1-Hydroxy-2-methyl-2-butenyl 4-diphosphate → H2O + NADP + Isopentenyldiphosphate in the cytosol. isopentenyl-diphosphate:NAD(P)+ oxidoreductase (EC 1.17.7.4), encoded by NC_012781_1_1422.
- Isopentenyldiphosphate ⇌ DMAPP in the cytosol. Isopentenyl-diphosphate delta3-delta2-isomerase (EC 5.3.3.2), no gene assigned.
- H2O + NAD + DMAPP → H+ + NADH + 1-Hydroxy-2-methyl-2-butenyl 4-diphosphate in the cytosol. 1-hydroxy-2-methyl-2-(E)-butenyl 4-diphosphate reductase (dmpp) (EC 1.17.7.4), encoded by NC_012781_1_1422.
- H+ + NADPH + 1-Hydroxy-2-methyl-2-butenyl 4-diphosphate → H2O + NADP + DMAPP in the cytosol. dimethyallyl diphosphate:NADP+ oxidoreductase (EC 1.17.7.4), encoded by NC_012781_1_1422.
- H+ + NADH + 1-Hydroxy-2-methyl-2-butenyl 4-diphosphate → H2O + NAD + Isopentenyldiphosphate in the cytosol. isopentenyl-diphosphate:NAD+ oxidoreductase (EC 1.17.7.4), encoded by NC_012781_1_1422.
- 2 H+ + 2-C-methyl-D-erythritol2-4-cyclodiphosphate + 2 Reducedferredoxin → H2O + 1-Hydroxy-2-methyl-2-butenyl 4-diphosphate + 2 Oxidizedferredoxin in the cytosol. (E)-4-hydroxy-3-methylbut-2-enyl-diphosphate synthase (EC 1.17.7.3), encoded by NC_012781_1_1545.
- H+ + Pyruvate + Glyceraldehyde3-phosphate → CO2 + 1-deoxy-D-xylulose5-phosphate in the cytosol. 1-Deoxy-D-xylulose-5-phosphate pyruvate-lyase (carboxylating) (EC 2.2.1.7), encoded by NC_012781_1_1510 or NC_012781_1_1959.
- NADP + 2-C-methyl-D-erythritol4-phosphate ⇌ H+ + NADPH + 1-deoxy-D-xylulose5-phosphate in the cytosol. 1-Deoxy-D-xylulose-5-phosphate isomeroreductase (EC 1.1.1.267), encoded by NC_012781_1_1547.
- Acetyl-CoA + dTDP-4-amino-4,6-dideoxy-D-galactose → H+ + CoA + dTDP-4-acetamido-4,6-dideoxy-D-galactose in the cytosol. dTDP-4-amino-4,6-dideoxy-D-glucose acetyltransferase (EC 4.6.1.12), encoded by NC_012781_1_1256 or NC_012781_1_2788.
- Isopentenyl phosphate ⇌ DMAP in the cytosol. Isopentenyl phosphate isomerase (EC 5.3.3.2), no gene assigned.

Genes: NC_012781_1_731, NC_012781_1_858, NC_012781_1_1510, NC_012781_1_1959, NC_012781_1_1256, NC_012781_1_1547, NC_012781_1_1422, NC_012781_1_1545, NC_012781_1_2788